One subsystem of AGORA2 Streptococcus agalactiae STIR CD 17, a genome-scale metabolic model of Streptococcus agalactiae STIR CD 17, version 2.01: 8 reactions and 6 genes.

- 5-amino-1-(5-phospho-D-ribosyl)imidazole-4-carboxylate + H+ -> 5-amino-1-(5-phospho-D-ribosyl)imidazole + CO2 in the cytosol. 5aizc decarboxylase (EC 4.1.1.21), encoded by (M3M_RS15690 and M3M_RS15685) or M3M_RS15690 or M3M_RS15685. MetaNetX MNXR81638.
- Adenosine + H2O + H+ -> Inosine + Ammonium in the cytosol. Adenosine Deaminase (EC 3.5.4.4), encoded by M3M_RS11275. Rhea 24411; KEGG R01560; MetaNetX MNXR95432.
- Inosine + phosphate <-> Hypoxanthine + alpha-D-Ribose 1-phosphate in the cytosol. Purine-Nucleoside Phosphorylase (Inosine) (EC 2.4.2.1, 2.4.2.15), encoded by M3M_RS20250. Rhea 27649; KEGG R01863; MetaNetX MNXR103347.
- Deoxyinosine + phosphate <-> 2-Deoxy-D-ribose 1-phosphate + Hypoxanthine in the cytosol. Purine-Nucleoside Phosphorylase (Deoxyinosine) (EC 2.4.2.1, 2.4.2.4), encoded by M3M_RS20250. Rhea 27753; KEGG R02748; MetaNetX MNXR103348.
- 2-deoxyadenosine + phosphate <-> 2-Deoxy-D-ribose 1-phosphate + Adenine in the cytosol. Purine-Nucleoside Phosphorylase (Deoxyadenosine) (EC 2.4.2.1), encoded by M3M_RS20250. Rhea 27745; KEGG R02557; MetaNetX MNXR103344.
- Deoxyguanosine + phosphate <-> 2-Deoxy-D-ribose 1-phosphate + Guanine in the cytosol. Purine-Nucleoside Phosphorylase (Deoxyguanosine) (EC 2.4.2.1, 2.4.2.4), encoded by M3M_RS20250. Rhea 27741; KEGG R01969; MetaNetX MNXR103346.
- Guanosine + phosphate <-> Guanine + alpha-D-Ribose 1-phosphate in the cytosol. Purine-Nucleoside Phosphorylase (Guanosine) (EC 2.4.2.1, 2.4.2.15), encoded by M3M_RS20250. Rhea 13236; KEGG R02147; MetaNetX MNXR103345.
- 5-Phospho-alpha-D-ribose 1-diphosphate + Xanthine -> Diphosphate + Xanthosine 5-phosphate in the cytosol. xanthine phosphoribosyltransferase (EC 2.4.2.22, 2.4.2.8), encoded by M3M_RS17400 or M3M_RS14780. KEGG R02142; MetaNetX MNXR105243.

Subsystem: Purine catabolism